One subsystem of AGORA 1.03 Bacillus licheniformis ATCC 14580, a genome-scale metabolic model of Bacillus licheniformis ATCC 14580: 4 reactions and 3 genes.

reaction | equation | compartment | EC | gene rule | PMID
galactarate dehydratase | D-Galactarate => 5-Dehydro-4-deoxy-D-glucarate + H2O | cytosol | 4.2.1.42 | g.649.peg.1563 | -
5-Dehydro-4-deoxy-D-glucarate hydro-lyase (decarboxylating) | 5-Dehydro-4-deoxy-D-glucarate + H+ <=> 2,5-Dioxopentanoate + CO2 + H2O | cytosol | - | g.649.peg.1384 | -
glucarate dehydratase | D-glucarate(2-) => 5-Dehydro-4-deoxy-D-glucarate + H2O | cytosol | 4.2.1.40 | g.649.peg.1367 | -
D-glucarate hydro-lyase | D-glucarate(2-) => 2-Dehydro-3-deoxy-D-glucarate + H2O | cytosol | - | g.649.peg.1367 | -

Genes: g.649.peg.1384, g.649.peg.1563, g.649.peg.1367

Subsystem: Ascorbate and aldarate metabolism